reductive TCA cycle I in an organism or community that the file does not name
Subsystem of Mada85 (Talon-Jost/SynCom), a genome-scale metabolic model of an organism or community that the file does not name. It holds 26 reactions and 10 genes.

- NAD + L-Malate <-> H+ + NADH + Oxaloacetate in the cytosol. (S)-malate:NAD+ oxidoreductase (EC 1.1.1.37), encoded by gnl_DSMZ_unitig_0_quiver_consensus_2477618_2478604.
- Pyruvate + ATP + H2CO3 -> Phosphate + H+ + ADP + Oxaloacetate in the cytosol. Pyruvate:carbon-dioxide ligase (ADP-forming) (EC 6.4.1.1), encoded by gnl_DSMZ_unitig_0_quiver_consensus_1970391_1973759.
- L-Malate <-> H2O + Fumarate in the cytosol. (S)-malate hydro-lyase (fumarate-forming) (EC 4.2.1.2), encoded by gnl_DSMZ_unitig_0_quiver_consensus_3124654_3123254.
- Fumarate + Menaquinol 8 -> Succinate + Menaquinone 8 in the cytosol. fumarate reductase (EC 1.3.5.1), encoded by gnl_DSMZ_unitig_0_quiver_consensus_2627050_2626478 and gnl_DSMZ_unitig_0_quiver_consensus_2628999_2627053.
- ATP + CoA + Succinate <-> Phosphate + ADP + Succinyl-CoA in the cytosol. Succinate:CoA ligase (ADP-forming) (EC 6.2.1.5), encoded by gnl_DSMZ_unitig_0_quiver_consensus_2492731_2491850 and gnl_DSMZ_unitig_0_quiver_consensus_2493931_2492789.
- H+ + CO2 + Succinyl-CoA + 2 Reducedferredoxin <-> 2-Oxoglutarate + CoA + 2 Oxidizedferredoxin in the cytosol. 2-oxoglutarate synthase (EC 1.2.7.3, 1.2.7.9), encoded by gnl_DSMZ_unitig_0_quiver_consensus_482711_480885.
- Succinate + Ubiquinone-8 -> Fumarate + Ubiquinol-8 in the cytosol. fumarate reductase complex (i.e. FRD, involved in anaerobic respiration, repressed in aerobic respiration) (EC 1.3.5.1), encoded by gnl_DSMZ_unitig_0_quiver_consensus_2628999_2627053.
- Fumarate + 2-Demethylmenaquinol 8 -> Succinate + 2-Demethylmenaquinone 8 in the cytosol. fumarate reductase (EC 1.3.5.1), encoded by gnl_DSMZ_unitig_0_quiver_consensus_2627050_2626478 and gnl_DSMZ_unitig_0_quiver_consensus_2628999_2627053.
- Succinate + Ubiquinone-6 -> Fumarate + Ubiquinol-6 in the cytosol. Succinic dehydrogenase (EC 1.3.5.1), encoded by gnl_DSMZ_unitig_0_quiver_consensus_2628999_2627053.
- Fumarate [cytosol] + mql7 [extracellular space] <-> Succinate [cytosol] + Menaquinone 7 [extracellular space]. succinate dehydrogenase (menaquinol 7:0 proton) (EC 1.3.5.1), encoded by gnl_DSMZ_unitig_0_quiver_consensus_2627050_2626478 and gnl_DSMZ_unitig_0_quiver_consensus_2628999_2627053.
- Fumarate [cytosol] + methymenaquinol 7 [extracellular space] -> Succinate [cytosol] + methylmenaquinone 7 [extracellular space]. succinate dehydrogenase (methylmenaquinol 7: 0proton) (EC 1.3.5.1), encoded by gnl_DSMZ_unitig_0_quiver_consensus_2627050_2626478 and gnl_DSMZ_unitig_0_quiver_consensus_2628999_2627053.
- Citrate <-> Isocitrate in the cytosol. citrate hydroxymutase (EC 4.2.1.3, 4.2.1.4), encoded by gnl_DSMZ_unitig_0_quiver_consensus_960319_962085.
- NADP + Isocitrate -> CO2 + 2-Oxoglutarate + NADPH in the cytosol. Isocitrate:NADP+ oxidoreductase (decarboxylating) (EC 1.1.1.42), encoded by gnl_DSMZ_unitig_0_quiver_consensus_2449663_2451873.
- NADP + Isocitrate <-> H+ + NADPH + Oxalosuccinate in the cytosol. Isocitrate:NADP+ oxidoreductase (decarboxylating) (EC 1.1.1.42), encoded by gnl_DSMZ_unitig_0_quiver_consensus_2449663_2451873.
- H+ + Oxalosuccinate -> CO2 + 2-Oxoglutarate in the cytosol. oxalosuccinate carboxy-lyase (2-oxoglutarate-forming) (EC 1.1.1.42), encoded by gnl_DSMZ_unitig_0_quiver_consensus_2449663_2451873.
- NADP + D-threo-Isocitric acid <-> H+ + NADPH + Oxalosuccinate in the cytosol. Isocitrate:NADP+ oxidoreductase (EC 1.1.1.42), encoded by gnl_DSMZ_unitig_0_quiver_consensus_2449663_2451873.
- NADP + D-erythro-Isocitric acid <-> H+ + NADPH + Oxalosuccinate in the cytosol. Isocitrate:NADP+ oxidoreductase (EC 1.1.1.42), encoded by gnl_DSMZ_unitig_0_quiver_consensus_2449663_2451873.
- Isocitrate <-> H2O + cis-Aconitate in the cytosol. isocitrate hydro-lyase (cis-aconitate-forming) (EC 4.2.1.3, 4.2.1.4), encoded by gnl_DSMZ_unitig_0_quiver_consensus_960319_962085.
- Citrate <-> H2O + cis-Aconitate in the cytosol. citrate hydro-lyase (cis-aconitate-forming) (EC 4.2.1.3, 4.2.1.4), encoded by gnl_DSMZ_unitig_0_quiver_consensus_960319_962085.
- D-threo-Isocitric acid <-> H2O + cis-Aconitate in the cytosol. isocitrate hydro-lyase (cis-aconitate-forming) (EC 4.2.1.3, 4.2.1.4), encoded by gnl_DSMZ_unitig_0_quiver_consensus_960319_962085.
- D-erythro-Isocitric acid <-> H2O + cis-Aconitate in the cytosol. isocitrate hydro-lyase (cis-aconitate-forming) (EC 4.2.1.3, 4.2.1.4), encoded by gnl_DSMZ_unitig_0_quiver_consensus_960319_962085.
- H+ + ATP + CoA + Itaconate <-> Phosphate + ADP + Itaconyl-CoA in the cytosol. Itaconate:CoA ligase (ADP-forming) (EC 6.2.1.5), encoded by gnl_DSMZ_unitig_0_quiver_consensus_2492731_2491850 and gnl_DSMZ_unitig_0_quiver_consensus_2493931_2492789.
- Citrate <-> D-threo-Isocitric acid in the cytosol. citrate hydroxymutase (EC 4.2.1.3, 4.2.1.4), encoded by gnl_DSMZ_unitig_0_quiver_consensus_960319_962085.
- NADP + D-threo-Isocitric acid -> CO2 + 2-Oxoglutarate + NADPH in the cytosol. Isocitrate:NADP+ oxidoreductase (decarboxylating) (EC 1.1.1.42), encoded by gnl_DSMZ_unitig_0_quiver_consensus_2449663_2451873.
- Citrate <-> D-erythro-Isocitric acid in the cytosol. citrate hydroxymutase (EC 4.2.1.3, 4.2.1.4), encoded by gnl_DSMZ_unitig_0_quiver_consensus_960319_962085.
- NADP + D-erythro-Isocitric acid -> CO2 + 2-Oxoglutarate + NADPH in the cytosol. Isocitrate:NADP+ oxidoreductase (decarboxylating) (EC 1.1.1.42), encoded by gnl_DSMZ_unitig_0_quiver_consensus_2449663_2451873.

Genes: gnl_DSMZ_unitig_0_quiver_consensus_2449663_2451873, gnl_DSMZ_unitig_0_quiver_consensus_2477618_2478604, gnl_DSMZ_unitig_0_quiver_consensus_1970391_1973759, gnl_DSMZ_unitig_0_quiver_consensus_2492731_2491850, gnl_DSMZ_unitig_0_quiver_consensus_2493931_2492789, gnl_DSMZ_unitig_0_quiver_consensus_3124654_3123254, gnl_DSMZ_unitig_0_quiver_consensus_960319_962085, gnl_DSMZ_unitig_0_quiver_consensus_2627050_2626478, gnl_DSMZ_unitig_0_quiver_consensus_2628999_2627053, gnl_DSMZ_unitig_0_quiver_consensus_482711_480885